# De Novo Triacylglycerol Biosynthesis TG(20:0/i-24:0/22:0) (SMP0160077)

Organism: Bos taurus
Category: Metabolite Pathway / Metabolic
Propagated by homology from SMP0034399

## Summary
A triglyceride (TG, triacylglycerol, TAG, or triacylglyceride) is an ester derived from glycerol and three fatty acids. Triglycerides are the main constituents of body fat in humans and other animals, as well as vegetable fat. They are also present in the blood to enable the bidirectional transference of adipose fat and blood glucose from the liver, and are a major component of human skin oils. (Wikipedia) De novo biosynthesis of triglycerides is also known as the phosphatidic acid pathway, and it is mainly associated with the liver and adipose tissue. All membrane-localized enzymes are coloured dark green in the image. First, dihydroxyacetone phosphate (or glycerone phosphate) from glycolysis is used by the cytosolic enzyme glycerol-3-phosphate dehydrogenase [NAD(+)] to synthesize sn-glycerol 3-phosphate. Second, the mitochondrial outer membrane enzyme glycerol-3-phosphate acyltransferase esterifies an acyl-group to the sn-1 position of sn-glycerol 3-phosphate to form 1-acyl-sn-glycerol 3-phosphate (lysophosphatidic acid or LPA). The next three steps are localized to the endoplasmic reticulum membrane. The enzyme 1-acyl-sn-glycerol-3-phosphate acyltransferase converts LPA into phosphatidic acid (1,2-diacyl-sn-glycerol 3-phosphate) by esterifying an acyl-group to the sn-2 position of the glycerol backbone. Next, magnesium-dependent phosphatidate phosphatase catalyzes the conversion of phosphatidic acid into diacylglycerol. Last, the enzyme diacylglycerol O-acyltransferase synthesizes triacylglycerol from diacylglycerol and a fatty acyl-CoA.

## Proteins
Glycerol-3-phosphate dehydrogenase [NAD(+)], cytoplasmic (GPD1, Q5EA88)

## Metabolites
Coenzyme A; DG(20:0/i-24:0/0:0); Dihydroxyacetone phosphate; Docosanoyl-CoA; Eicosanoyl-CoA; Glycerol 3-phosphate; Hydrogen Ion; Isotetracosanoyl-CoA; LysoPA(20:0/0:0); NAD; NADH; PA(20:0/i-24:0); Phosphate; TG(20:0/i-24:0/22:0); Water

## Reactions among these elements
1. Dihydroxyacetone phosphate + NADH => Glycerol 3-phosphate + NAD; enzyme: Glycerol-3-phosphate dehydrogenase [NAD(+)], cytoplasmic (GPD1)
2. Eicosanoyl-CoA + Glycerol 3-phosphate => Coenzyme A + LysoPA(20:0/0:0); enzyme: Glycerol-3-phosphate acyltransferase (GNPAT)
3. LysoPA(20:0/0:0) + Isotetracosanoyl-CoA => Coenzyme A + PA(20:0/i-24:0); enzyme: 1-Acyl-sn-glycerol-3-phosphate acyltransferase (AGPAT1)
4. PA(20:0/i-24:0) + Water => DG(20:0/i-24:0/0:0) + Phosphate; enzyme: Phosphatidate phosphatase
5. DG(20:0/i-24:0/0:0) + Docosanoyl-CoA => TG(20:0/i-24:0/22:0) + Coenzyme A; enzyme: Diacylglycerol O-acyltransferase

## References
PMID 16305752, PMID 16276094, PMID 11860120, PMID 19393038, PMID 11827942, PMID 12077321